Model Exported from COBRA Toolbox (emilpaulitz/PCM): IMP synthesis
Organism: an organism or community that the file does not name
7 reactions and 6 genes.

1. AICAR transformylase (AICARTf_h), EC 2.1.2.3
   10-Formyltetrahydrofolate + 5-amino-1-(5-phospho-D-ribosyl)imidazole-4-carboxamide + 11.551 prot_G00417 => 5,6,7,8-Tetrahydrofolate + 5-Formamidoimidazole-4-carboxamide ribotide  (chloroplast)
   Genes: ATKyr_1_2G35590

2. PRAM_GAR lygase (PRAGL_h), EC 6.3.4.13
   Adenosine 5-triphosphate + Glycine + 5-phospho-beta-D-ribosylaminium + 1.86147 prot_G00393 => Adenosine 5-diphosphate + Orthophosphate + H+, proton + 5-phosphoribosylglycineamide  (chloroplast)
   Genes: ATKyr_1_1G18700

3. MTHF_nfgar formyltransferase (MTHFT_h), EC 2.1.2.2
   10-Formyltetrahydrofolate + 5-phosphoribosylglycineamide + 0.187486 prot_G00235 => H+, proton + 5,6,7,8-Tetrahydrofolate + 5-phosphoribosyl-formylglycinamide  (chloroplast)
   Genes: ATKyr_1_1G37890

4. FGAM_L-glutamate amido-ligase (FGAMAL_h), EC 6.3.5.3
   H2O, water + Adenosine 5-triphosphate + Glutamine + 5-phosphoribosyl-formylglycinamide + 0.446876 prot_standard => Adenosine 5-diphosphate + Orthophosphate + Glutamate + H+, proton + 5-phosphoribosyl-N-formyl glycineamidine  (chloroplast)

5. 2-Formamido-5-phospo-ribosyl acetamide cyclo-ligase (FPAL_h), EC 6.3.3.1
   Adenosine 5-triphosphate + 5-phosphoribosyl-N-formyl glycineamidine + 2.3798 prot_G00713 => Adenosine 5-diphosphate + Orthophosphate + H+, proton + 5-Aminoimidazole ribonucleotide  (chloroplast)
   Genes: ATKyr_1_3G50200

6. PIMCAR carboxy-lyase (PIMCARCL_h), EC 4.1.1.21
   5-Aminoimidazole ribonucleotide + CO2, carbon dioxide + 0.209697 prot_G00486 => H+, proton + 5-amino-1-(5-phosphonato-D-ribosyl)imidazolium-4-carboxylate  (chloroplast)
   Genes: ATKyr_1_2G38130

7. SAICAR synthetase (SAICARS_h), EC 6.3.2.6
   Adenosine 5-triphosphate + Aspartate + 5-amino-1-(5-phosphonato-D-ribosyl)imidazolium-4-carboxylate + 0.138602 prot_G00772 => Adenosine 5-diphosphate + Orthophosphate + 2 H+, proton + (2S)-2-[5-amino-1-(5-O-phosphonato-beta-D-ribosyl)imidazole-4-carboxamido]succinate  (chloroplast)
   Genes: ATKyr_1_3G30380

Genes: ATKyr_1_2G35590, ATKyr_1_3G50200, ATKyr_1_1G37890, ATKyr_1_2G38130, ATKyr_1_1G18700, ATKyr_1_3G30380